Lactobacillus apodemi DSM 16634 = JCM 16172 (Tjmoutinho/Lactobacillus): Purine metabolism
Organism: Ligilactobacillus apodemi DSM 16634 = JCM 16172
53 reactions and 38 genes.
The model file names no subsystems; reactions are grouped by the subsystem or pathway that their identifiers have in BiGG, VMH, KEGG or MetaCyc, so a group may be only a fragment of its pathway.

- H2O + ATP => ADP + Phosphate + H+ in the cytosol. ATP phosphohydrolase (protein-secreting) (EC 3.6.1.15, 3.6.1.3, 3.6.1.5), encoded by 1423724_._4_._peg_._1975 or 1423724_._4_._peg_._599.
- H2O + Guanosine 3',5'-bis(diphosphate) => PPi + GDP in the cytosol. guanosine-3',5'-bis(diphosphate) 3'-diphosphohydrolase (EC 3.1.7.2), encoded by 1423724_._4_._peg_._1062.
- ATP + AMP + H+ <=> 2 ADP in the cytosol. ATP:AMP phosphotransferase (EC 2.7.4.3), encoded by 1423724_._4_._peg_._326.
- GTP + trdrd => H2O + dGTP + trdox in the cytosol. 2'-Deoxyguanosine 5'-triphosphate:oxydized-thioredoxin 2'-oxidoreductase (EC 1.17.4.2), encoded by 1423724_._4_._peg_._826.
- ATP + dGDP <=> ADP + dGTP in the cytosol. ATP:dGDP phosphotransferase (EC 2.7.4.6), encoded by 1423724_._4_._peg_._421.
- ATP + Deoxyguanosine <=> ADP + H+ + dGMP in the cytosol. ATP:deoxyguanosine 5'-phosphotransferase (EC 2.7.1.113), encoded by ((1423724_._4_._peg_._1177 or 1423724_._4_._peg_._64 or 1423724_._4_._peg_._855) and (1423724_._4_._peg_._1177 or 1423724_._4_._peg_._64 or 1423724_._4_._peg_._855)) or (1423724_._4_._peg_._1177 or 1423724_._4_._peg_._64 or 1423724_._4_._peg_._855).
- ATP + H+ + dGMP <=> ADP + dGDP in the cytosol. ATP:(d)GMP phosphotransferase (EC 2.7.4.12, 2.7.4.8), encoded by 1423724_._4_._peg_._1012 or 1423724_._4_._peg_._1012.
- H2O + Adenosine <=> D-Ribose + Adenine in the cytosol. Adenosine ribohydrolase (EC 3.2.2.1, 3.2.2.7, 3.2.2.8), encoded by 1423724_._4_._peg_._1057.
- H2O + Xanthosine <=> D-Ribose + XAN in the cytosol. Xanthosine ribohydrolase (EC 3.2.2.1, 3.2.2.8), encoded by 1423724_._4_._peg_._1057.
- H2O + Inosine <=> D-Ribose + HYXN in the cytosol. Inosine ribohydrolase (EC 3.2.2.1, 3.2.2.2, 3.2.2.8), encoded by 1423724_._4_._peg_._1057.
- H2O + Guanosine <=> D-Ribose + Guanine in the cytosol. Guanosine ribohydrolase (EC 3.2.2.1, 3.2.2.8), encoded by 1423724_._4_._peg_._1057.
- Phosphate + Guanosine <=> Guanine + Ribose 1-phosphate in the cytosol. guanosine:phosphate alpha-D-ribosyltransferase (EC 2.4.2.1, 2.4.2.15), encoded by 1423724_._4_._peg_._499.
- PRPP + Guanine => PPi + H+ + GMP in the cytosol. GMP:diphosphate 5-phospho-alpha-D-ribosyltransferase (EC 2.4.2.22, 2.4.2.7, 2.4.2.8), encoded by 1423724_._4_._peg_._397.
- NADPH + 2 H+ + GMP => NADP + NH3 + IMP in the cytosol. inosine-5'-phosphate:NADP+ oxidoreductase (aminating) (EC 1.6.6.8, 1.7.1.7), encoded by 1423724_._4_._peg_._841.
- GTP + L-Aspartate + IMP => Phosphate + GDP + 2 H+ + Adenylosuccinate in the cytosol. IMP:L-aspartate ligase (GDP-forming) (EC 6.3.4.4), encoded by 1423724_._4_._peg_._1666.
- Adenylosuccinate <=> AMP + Fumarate in the cytosol. N6-(1,2-dicarboxyethyl)AMP AMP-lyase (fumarate-forming) (EC 4.3.2.2), encoded by 1423724_._4_._peg_._860 or 1423724_._4_._peg_._860.
- SAICAR <=> H+ + Fumarate + AICAR in the cytosol. 1-(5'-Phosphoribosyl)-5-amino-4-(N-succinocarboxamide)-imidazole AMP-lyase (EC 4.3.2.2), encoded by 1423724_._4_._peg_._860 or 1423724_._4_._peg_._860.
- 10-Formyltetrahydrofolate + AICAR <=> Tetrahydrofolate + FAICAR in the cytosol. 10-Formyltetrahydrofolate:5'-phosphoribosyl-5-amino-4-imidazolecarboxamide formyltransferase (EC 2.1.2.3), encoded by 1423724_._4_._peg_._872 and 1423724_._4_._peg_._872.
- 10-Formyltetrahydrofolate + GAR <=> H+ + Tetrahydrofolate + N-Formyl-GAR in the cytosol. 10-Formyltetrahydrofolate:5'-phosphoribosylglycinamide formyltransferase (EC 2.1.2.2), encoded by 1423724_._4_._peg_._871 or 1423724_._4_._peg_._871.
- H2O + ATP + L-Glutamine + N-Formyl-GAR => ADP + Phosphate + L-Glutamate + H+ + 5'-Phosphoribosylformylglycinamidine in the cytosol. 5'-Phosphoribosylformylglycinamide:L-glutamine amido-ligase (ADP-forming) (EC 6.3.5.3), encoded by 1423724_._4_._peg_._866 and 1423724_._4_._peg_._867 and 1423724_._4_._peg_._868.
- ATP + 5'-Phosphoribosylformylglycinamidine <=> ADP + Phosphate + H+ + AIR in the cytosol. 2-(Formamido)-N1-(5-phosphoribosyl)acetamidine cyclo-ligase (ADP-forming) (EC 6.3.3.1), encoded by 1423724_._4_._peg_._870 or 1423724_._4_._peg_._870.
- H2O + IMP <=> FAICAR in the cytosol. IMP 1,2-hydrolase (decyclizing) (EC 2.1.2.3, 3.5.4.10), encoded by 1423724_._4_._peg_._872 and 1423724_._4_._peg_._872.
- H2O + NAD + IMP <=> NADH + H+ + XMP in the cytosol. IMP:NAD+ oxidoreductase (EC 1.1.1.205), encoded by 1423724_._4_._peg_._172.
- ATP + H+ + GMP <=> ADP + GDP in the cytosol. ATP:GMP phosphotransferase (EC 2.7.4.8), encoded by 1423724_._4_._peg_._1012 or 1423724_._4_._peg_._1012.
- Phosphate + Deoxyguanosine <=> Guanine + deoxyribose-1-phosphate in the cytosol. Deoxyguanosine:orthophosphate ribosyltransferase (EC 2.4.2.1, 2.4.2.4), encoded by 1423724_._4_._peg_._499.
- H2O + H+ + Guanine <=> NH3 + XAN in the cytosol. Guanine aminohydrolase (EC 3.5.4.3), encoded by 1423724_._4_._peg_._1813.
- PRPP + XAN => PPi + H+ + XMP in the cytosol. XMP:pyrophosphate phosphoribosyltransferase (EC 2.4.2.22, 2.4.2.8), encoded by 1423724_._4_._peg_._397 or 1423724_._4_._peg_._668.
- Phosphate + Xanthosine <=> XAN + Ribose 1-phosphate in the cytosol. Xanthosine:orthophosphate ribosyltransferase (EC 2.4.2.-, 2.4.2.1), encoded by 1423724_._4_._peg_._499.
- Phosphate + Inosine <=> HYXN + Ribose 1-phosphate in the cytosol. inosine:phosphate alpha-D-ribosyltransferase (EC 2.4.2.1, 2.4.2.15), encoded by 1423724_._4_._peg_._499.
- PRPP + HYXN => PPi + H+ + IMP in the cytosol. IMP:diphosphate phospho-D-ribosyltransferase (EC 2.4.2.8), encoded by 1423724_._4_._peg_._397.
- Phosphate + Deoxyinosine <=> HYXN + deoxyribose-1-phosphate in the cytosol. Deoxyinosine:orthophosphate ribosyltransferase (EC 2.4.2.1, 2.4.2.4), encoded by 1423724_._4_._peg_._499.
- Phosphate + Deoxyadenosine <=> Adenine + deoxyribose-1-phosphate in the cytosol. Deoxyadenosine:orthophosphate ribosyltransferase (EC 2.4.2.1), encoded by 1423724_._4_._peg_._499.
- PRPP + Adenine => PPi + AMP + H+ in the cytosol. AMP:diphosphate phospho-D-ribosyltransferase (EC 2.4.2.7, 2.4.2.8), encoded by 1423724_._4_._peg_._990.
- Phosphate + Adenosine <=> Adenine + Ribose 1-phosphate in the cytosol. Adenosine:phosphate alpha-D-ribosyltransferase (EC 2.4.2.1), encoded by 1423724_._4_._peg_._499.
- Phosphate + Urate-3-ribonucleoside <=> Urate + Ribose 1-phosphate in the cytosol. urate-3-ribonucleoside:phosphate D-ribosyltransferase (EC 2.4.2.16), encoded by 1423724_._4_._peg_._498.
- H2O + L-Glutamine + PRPP => PPi + L-Glutamate + H+ + 5-Phosphoribosylamine in the cytosol. 5-phosphoribosylamine:diphosphate phospho-alpha-D-ribosyltransferase (glutamate-amidating) (EC 2.4.2.14), encoded by 1423724_._4_._peg_._869.
- ATP + Glycine + 5-Phosphoribosylamine => ADP + Phosphate + H+ + GAR in the cytosol. 5-Phospho-D-ribosylamine:glycine ligase (ADP-forming) (EC 6.3.4.13), encoded by 1423724_._4_._peg_._873.
- ATP + GDP <=> ADP + GTP in the cytosol. ATP:GDP phosphotransferase (EC 2.7.4.6), encoded by 1423724_._4_._peg_._421.
- ATP + L-Aspartate + 5'-Phosphoribosyl-4-carboxy-5-aminoimidazole => ADP + Phosphate + H+ + SAICAR in the cytosol. 1-(5-Phosphoribosyl)-5-amino-4-carboxyimidazole:L-aspartate ligase (ADP-forming) (EC 6.3.2.6), encoded by 1423724_._4_._peg_._865 or 1423724_._4_._peg_._870.
- ATP + IDP <=> ADP + ITP in the cytosol. ATP:IDP phosphotransferase (EC 2.7.4.6), encoded by 1423724_._4_._peg_._421.
- H2O + ADPribose => AMP + 2 H+ + ribose-5-phosphate in the cytosol. ADPribose ribophosphohydrolase (EC 3.6.1.-, 3.6.1.13, 3.6.1.21), encoded by 1423724_._4_._peg_._1483.
- ATP + Deoxyadenosine <=> ADP + H+ + dAMP in the cytosol. ATP:deoxyadenosine 5'-phosphotransferase (EC 2.7.1.76), encoded by (1423724_._4_._peg_._1177 or 1423724_._4_._peg_._64 or 1423724_._4_._peg_._855) and (1423724_._4_._peg_._1177 or 1423724_._4_._peg_._64 or 1423724_._4_._peg_._855).
- ATP + H+ + dAMP <=> ADP + dADP in the cytosol. ATP:dAMP phosphotransferase (EC 2.7.4.11, 2.7.4.3), encoded by 1423724_._4_._peg_._326.
- ATP + dADP <=> ADP + dATP in the cytosol. ATP:dADP phosphotransferase (EC 2.7.4.6), encoded by 1423724_._4_._peg_._421.
- ADP + trdrd => H2O + dADP + trdox in the cytosol. 2'-Deoxyadenosine 5'-diphosphate:oxidized-thioredoxin 2'-oxidoreductase (EC 1.17.4.1), encoded by 1423724_._4_._peg_._197 and 1423724_._4_._peg_._198 and 1423724_._4_._peg_._199.
- ATP + GTP <=> AMP + 2 H+ + Guanosine 5'-triphosphate,3'-diphosphate in the cytosol. ATP:GTP 3'-diphosphotransferase (EC 2.7.6.5), encoded by 1423724_._4_._peg_._1062 or (1423724_._4_._peg_._149 or 1423724_._4_._peg_._833).
- ATP + Adenosine <=> ADP + AMP + H+ in the cytosol. ATP:adenosine 5'-phosphotransferase (EC 2.7.1.20, 2.7.1.74), encoded by 1423724_._4_._peg_._924.
- GDP + trdrd => H2O + dGDP + trdox in the cytosol. 2'-Deoxyguanosine 5'-diphosphate:oxidized-thioredoxin 2'-oxidoreductase (EC 1.17.4.1), encoded by 1423724_._4_._peg_._197 and 1423724_._4_._peg_._198 and 1423724_._4_._peg_._199.
- H2O + 5-Hydroxyisourate => H+ + 5-Hydroxy-2-oxo-4-ureido-2,5-dihydro-1H-imidazole-5-carboxylate in the cytosol. 5-Hydroxyisourate amidohydrolase (EC 3.5.2.17), encoded by 1423724_._4_._peg_._1214.
- 5-Hydroxy-2-oxo-4-ureido-2,5-dihydro-1H-imidazole-5-carboxylate => CO2 + (R)-Allantoin in the cytosol. rxn04457, no gene assigned.
- H2O + H+ + Deoxyadenosine => NH3 + Deoxyinosine in the cytosol. Deoxyadenosine aminohydrolase (EC 3.5.4.4), encoded by 1423724_._4_._peg_._1813.
- H2O + H+ + Adenosine <=> NH3 + Inosine in the cytosol. Adenosine aminohydrolase (EC 3.5.4.4), encoded by 1423724_._4_._peg_._1813.
- ATP + trdrd => H2O + dATP + trdox in the cytosol. 2'-Deoxyadenosine 5'-triphosphate:oxydized-thioredoxin 2'-oxidoreductase (EC 1.17.4.2), encoded by 1423724_._4_._peg_._826.